MegaModel for ASV00144 from 3 GCFs (ModelSEED/ProjectNotebooks): Transport, ABC system
Organism: an organism or community that the file does not name
8 reactions.
The model file names no subsystems; reactions are grouped by the subsystem or pathway that their identifiers have in BiGG, VMH, KEGG or MetaCyc, so a group may be only a fragment of its pathway.

reaction | equation | compartment | EC | gene rule | PMID
L-alanyl-L-glutamate transport via ABC system, periplasmatic | L-alanyl-L-glutamate [periplasm] + ATP [cytosol] + Water [cytosol] → ADP [cytosol] + L-alanyl-L-glutamate [cytosol] + proton [cytosol] + hydrogenphosphate [cytosol] | several | - | - | -
L-alanyl-L-histidine transport via ABC system, periplasmatic | L-alanyl-L-histidine [periplasm] + ATP [cytosol] + Water [cytosol] → ADP [cytosol] + L-alanyl-L-histidine [cytosol] + proton [cytosol] + hydrogenphosphate [cytosol] | several | - | - | -
L-alanyl-L-leucine transport via ABC system, periplasmatic | L-alanyl-L-leucine [periplasm] + ATP [cytosol] + Water [cytosol] → ADP [cytosol] + L-alanyl-L-leucine [cytosol] + proton [cytosol] + hydrogenphosphate [cytosol] | several | - | - | -
L-alanyl-L-threonine transport via ABC system, periplasmatic | L-alanyl-L-threonine [periplasm] + ATP [cytosol] + Water [cytosol] → ADP [cytosol] + L-alanyl-L-threonine [cytosol] + proton [cytosol] + hydrogenphosphate [cytosol] | several | - | - | -
Glycyl-L-glutamine transport via ABC system, periplasmatic | Glycyl-L-glutamine [periplasm] + ATP [cytosol] + Water [cytosol] → ADP [cytosol] + Glycyl-L-glutamine [cytosol] + proton [cytosol] + hydrogenphosphate [cytosol] | several | - | - | -
Glycyl-L-glutamate transport via ABC system, periplasmatic | Glycyl-L-glutamate [periplasm] + ATP [cytosol] + Water [cytosol] → ADP [cytosol] + Glycyl-L-glutamate [cytosol] + proton [cytosol] + hydrogenphosphate [cytosol] | several | - | - | -
Glycyl-L-methionine transport via ABC system, periplasmatic | Glycyl-L-methionine [periplasm] + ATP [cytosol] + Water [cytosol] → ADP [cytosol] + Glycyl-L-methionine [cytosol] + proton [cytosol] + hydrogenphosphate [cytosol] | several | - | - | -
Glycyl-L-phenylalanine transport via ABC system, periplasmatic | Glycylphenylalanine [periplasm] + ATP [cytosol] + Water [cytosol] → ADP [cytosol] + Glycylphenylalanine [cytosol] + proton [cytosol] + hydrogenphosphate [cytosol] | several | - | - | -